AGORA2 Helicobacter pylori Hp H 28: Glutamate metabolism
Organism: Helicobacter pylori Hp H 28
7 reactions and 8 genes.
Reactions are grouped by the subsystem they have in other AGORA2 strains.

reaction | equation | compartment | EC | gene rule | PMID
GLUR: glutamate racemase | D-Glutamate <=> L-glutamate | cytoplasm | 5.1.1.3 | 992041.3.639.peg | -
G1PT: ATP:L-glutamate 1-phosphotransferase | ATP + L-glutamate + H+ <=> ADP + L-Glutamyl 1-phosphate | cytoplasm | - | WP_000880054.1 or AYS28_RS07190 | -
GLNS: Glutamine Synthetase | ATP + L-glutamate + Ammonium => ADP + L-glutamine + H+ + phosphate | cytoplasm | 6.3.1.2 | 992041.3.1157_18.peg | -
GLUDC: Glutamate Decarboxylase | L-glutamate + H+ => 4-Aminobutanoate + CO2 | cytoplasm | 4.1.1.15 | WP_001158560.1 or AYS28_RS03020 | -
GLUDy: glutamate dehydrogenase (NADP) | L-glutamate + H2O + NADP+ <=> 2-Oxoglutarate + H+ + NADPH + Ammonium | cytoplasm | 1.4.1.4 | 992041.3.570_8.peg | -
P5CD: 1-pyrroline-5-carboxylate dehydrogenase | 1-Pyrroline-5-carboxylate + 2 H2O + NAD+ => L-glutamate + H+ + NADH | cytoplasm | 1.5.1.12 | AYS28_RS00765 | -
PUTA3: 1-pyrroline-5-carboxylate dehydrogenase | L-Glutamate 5-semialdehyde + H2O + NAD+ => L-glutamate + 2 H+ + NADH | cytoplasm | 1.5.1.12 | AYS28_RS00765 | -

Genes: WP_000880054.1, AYS28_RS07190, 992041.3.1157_18.peg, WP_001158560.1, AYS28_RS03020, 992041.3.570_8.peg, 992041.3.639.peg, AYS28_RS00765